One subsystem of P3_B5 (Mvgnu/glyclact), a genome-scale metabolic model of an organism or community that the file does not name: 12 reactions and 6 genes.
The model file names no subsystems; reactions are grouped by the subsystem or pathway that their identifiers have in BiGG, VMH, KEGG or MetaCyc, so a group may be only a fragment of its pathway.

- Allantoin + H2O → Allantoate + H+ in the cytosol. Allantoinase (EC 3.5.2.5), no gene assigned.
- H+ + NADH + 2 Nitric oxide → H2O + Nitrous oxide + NAD+ in the cytosol. NADH:flavorubredoxin oxidoreductase (EC 1.7.1.14), no gene assigned.
- H+ + Nitrous oxide + NADH → H2O + Nitrogen + NAD+ in the cytosol. Nitrous oxide reductase (nadh) (EC 1.7.99.6), encoded by LMKPPEFF_03751.
- Menaquinol 8 [cytosol] + Nitrate [periplasm] → H2O [periplasm] + Menaquinone 8 [cytosol] + Nitrite [periplasm]. Nitrate reductase (Menaquinol-8) (periplasm) (EC 1.7.99.4), no gene assigned.
- NADH + 2 Nitric oxide + 2 O2 → H+ + NAD+ + 2 Nitrate in the cytosol. Nitric oxide dioxygenase (EC 1.14.12.17), encoded by LMKPPEFF_05143.
- NADPH + 2 Nitric oxide + 2 O2 → H+ + NADP+ + 2 Nitrate in the cytosol. Nitric oxide dioxygenase (EC 1.14.12.17), encoded by LMKPPEFF_05143.
- 5 H+ + 3 NADPH + Nitrite → 2 H2O + 3 NADP+ + Ammonium in the cytosol. Nitrite Reductase (NADPH) (EC 1.7.1.4), encoded by LMKPPEFF_01622 and LMKPPEFF_01623.
- 4 H+ + 3 NADH + Nitrite → H2O + 3 NAD+ + Ammonium hydroxide in the cytosol. Nitrite reductase (NADH), encoded by LMKPPEFF_01622 and LMKPPEFF_01623.
- 4 H+ + 3 NADPH + Nitrite → H2O + 3 NADP+ + Ammonium hydroxide in the cytosol. Nitrite reductase (NADPH) (EC 1.7.1.4), encoded by LMKPPEFF_01622 and LMKPPEFF_01623.
- H2O + 2 H+ + (-)-Ureidoglycolate → CO2 + Glyoxylate + 2 Ammonium in the cytosol. Ureidoglycolate hydrolase (EC 3.5.1.116, 3.5.3.19), no gene assigned.
- ATP + Bicarbonate + Urea ⇌ ADP + Allophanate + H+ + Phosphate in the cytosol. Urea carboxylase (EC 6.3.4.6), encoded by LMKPPEFF_02587.
- Allophanate + H2O + 3 H+ → 2 CO2 + 2 Ammonium in the cytosol. Allophanate hydrolase (EC 3.5.1.54), encoded by LMKPPEFF_02586 or (LMKPPEFF_02586 and LMKPPEFF_02587).

Subsystem: Nitrogen metabolism